Biosynthesis of nucleotide sugars - Sporosarcina sp. FA9
KEGG pathway spoq01250
Organism: Sporosarcina sp. FA9 (Prokaryotes > Bacteria > Bacilli > Sporosarcina)
Projected from a reference pathway through KEGG orthologs, so not all of it need apply to this organism.
Only part of this genome's gene assignments is listed here.
Class: Pathway map

Reactions:
- alpha-D-Glucosamine 1-phosphate => N-Acetyl-alpha-D-glucosamine 1-phosphate. Acetyl-CoA + alpha-D-Glucosamine 1-phosphate <=> CoA + N-Acetyl-alpha-D-glucosamine 1-phosphate (R05332, EC 2.3.1.157). Catalysed by bifunctional UDP-N-acetylglucosamine pyrophosphorylase / glucosamine-1-phosphate N-acetyltransferase: glmU (ACP8HH_18865).
- N-Acetyl-alpha-D-glucosamine 1-phosphate => UDP-N-acetyl-alpha-D-glucosamine. UTP + N-Acetyl-alpha-D-glucosamine 1-phosphate <=> Diphosphate + UDP-N-acetyl-alpha-D-glucosamine (R00416, EC 2.7.7.23). Catalysed by bifunctional UDP-N-acetylglucosamine pyrophosphorylase / glucosamine-1-phosphate N-acetyltransferase: glmU.
